A KEGG organism pathway
Organism: Streptococcus suis ST1 (serotype 1) (Prokaryotes > Bacteria > Bacilli > Streptococcus)
Derived from the reference map by orthology, which does not show that the pathway is active here.

[Reaction sequence 1]
1. L-Aspartate => 4-Phospho-L-aspartate. ATP + L-Aspartate <=> ADP + 4-Phospho-L-aspartate (R00480, EC 2.7.2.4). Catalysed by aspartate kinase: SSUST1_1693.
2. 4-Phospho-L-aspartate => L-Aspartate 4-semialdehyde. L-Aspartate 4-semialdehyde + Orthophosphate + NADP+ <=> 4-Phospho-L-aspartate + NADPH + H+ (R02291, EC 1.2.1.11). Catalysed by aspartate-semialdehyde dehydrogenase: SSUST1_1106.
3. L-Aspartate 4-semialdehyde <=> L-Homoserine. L-Homoserine + NAD+ <=> L-Aspartate 4-semialdehyde + NADH + H+ (R01773, EC 1.1.1.3). Catalysed by homoserine dehydrogenase: hom (SSUST1_1033). Alternatively: L-Homoserine + NADP+ <=> L-Aspartate 4-semialdehyde + NADPH + H+ (R01775, EC 1.1.1.3). Catalysed by homoserine dehydrogenase: hom.
4. L-Homoserine => O-Phospho-L-homoserine. ATP + L-Homoserine <=> ADP + O-Phospho-L-homoserine (R01771, EC 2.7.1.39). Catalysed by homoserine kinase: SSUST1_1032.
5. O-Phospho-L-homoserine => L-Threonine. O-Phospho-L-homoserine + H2O <=> L-Threonine + Orthophosphate (R01466, EC 4.2.3.1). Catalysed by threonine synthase: SSUST1_0278.

[Reaction sequence 2]
1. 3-Phospho-D-glycerate <=> 3-Phosphonooxypyruvate. 3-Phospho-D-glycerate + NAD+ <=> 3-Phosphonooxypyruvate + NADH + H+ (R01513, EC 1.1.1.95). Catalysed by D-3-phosphoglycerate dehydrogenase / 2-oxoglutarate reductase: SSUST1_1143.
2. 3-Phosphonooxypyruvate <=> O-Phospho-L-serine. O-Phospho-L-serine + 2-Oxoglutarate <=> 3-Phosphonooxypyruvate + L-Glutamate (R04173, EC 2.6.1.52). Catalysed by phosphoserine aminotransferase: SSUST1_1145.
3. O-Phospho-L-serine => L-Serine. O-Phospho-L-serine + H2O <=> L-Serine + Orthophosphate (R00582, EC 3.1.3.3). Catalysed by phosphoserine phosphatase: SSUST1_1407.

[Further reactions]
* Glycine <=> L-Serine. 5,10-Methylenetetrahydrofolate + Glycine + H2O <=> Tetrahydrofolate + L-Serine (R00945, EC 2.1.2.1). Catalysed by glycine hydroxymethyltransferase: glyA (SSUST1_0987).
* L-Serine => Pyruvate. L-Serine <=> Pyruvate + Ammonia (R00220, EC 4.3.1.17, 4.3.1.19). Catalysed by L-serine dehydratase: sdhB (SSUST1_2059), SSUST1_2060; threonine dehydratase: SSUST1_1771.
* Dihydrolipoylprotein => Lipoylprotein. Dihydrolipoylprotein + NAD+ <=> Lipoylprotein + NADH + H+ (R03815, EC 1.8.1.4). Catalysed by dihydrolipoyl dehydrogenase: SSUST1_1723.
* L-Threonine <=> Glycine. L-Threonine <=> Glycine + Acetaldehyde (R00751, EC 4.1.2.48). Catalysed by threonine aldolase: SSUST1_1061.
* Glycine <=> L-Allothreonine. L-Allothreonine <=> Glycine + Acetaldehyde (R06171, EC 4.1.2.48). Catalysed by threonine aldolase: SSUST1_1061.
* L-Allothreonine => L-2-Amino-3-oxobutanoic acid. L-Allothreonine + NADP+ <=> L-2-Amino-3-oxobutanoic acid + NADPH + H+ (R10851, EC 1.1.1.381). Catalysed by 3-hydroxy acid dehydrogenase / malonic semialdehyde reductase: SSUST1_0984.
* L-Threonine => 2-Oxobutanoate. L-Threonine <=> 2-Oxobutanoate + Ammonia (R00996, EC 4.3.1.19). Catalysed by threonine dehydratase: SSUST1_1771.
* 2-Phospho-D-glycerate <=> 3-Phospho-D-glycerate (R01518, EC 5.4.2.11). Catalysed by 2,3-bisphosphoglycerate-dependent phosphoglycerate mutase: gpmA (SSUST1_1518).

This pathway is Glycine, serine and threonine metabolism - Streptococcus suis ST1 (serotype 1).
KEGG pathway srp00260
Class: Metabolism > Amino acid metabolism

[Modules complete in this genome]
* Serine biosynthesis, glycerate-3P => serine (M00020)
* Threonine biosynthesis, aspartate => homoserine => threonine (M00018)
